D-Amino acid metabolism - Neorhizobium galegae bv. orientalis HAMBI 540
KEGG pathway ngg00470
Organism: Neorhizobium galegae bv. orientalis HAMBI 540 (Prokaryotes > Bacteria > Alphaproteobacteria > Neorhizobium)
Genes are placed on KEGG's reference pathway by orthology. The organism may not use every step.
Class: Metabolism > Metabolism of other amino acids

Reactions
  1-Pyrroline-4-hydroxy-2-carboxylate => 2,5-Dioxopentanoate. 1-Pyrroline-4-hydroxy-2-carboxylate + H2O <=> 2,5-Dioxopentanoate + Ammonia (R02280, EC 3.5.4.22). Catalysed by 1-pyrroline-4-hydroxy-2-carboxylate deaminase: RG540_PA03130.
  D-Ornithine <=> 5-Amino-2-oxopentanoic acid. D-Ornithine + 2-Oxo acid <=> 5-Amino-2-oxopentanoic acid + D-Amino acid (R02459, EC 2.6.1.21). Catalysed by D-alanine transaminase: RG540_CH19590, RG540_CH16170.
  D-Arginine <=> 5-Guanidino-2-oxopentanoate. D-Arginine + 2-Oxo acid <=> 5-Guanidino-2-oxopentanoate + D-Amino acid (R02924, EC 2.6.1.21). Catalysed by D-alanine transaminase: RG540_CH19590, RG540_CH16170.
  L-Alanine <=> D-Alanine (R00401, EC 5.1.1.1). Catalysed by alanine racemase: RG540_CH10360.
  D-Alanine <=> Pyruvate. D-Alanine + 2-Oxoglutarate <=> Pyruvate + D-Glutamate (R01148, EC 2.6.1.21). Catalysed by D-alanine transaminase: RG540_CH19590, RG540_CH16170.
  D-Alanine => D-Alanyl-D-alanine. ATP + 2 D-Alanine <=> ADP + Orthophosphate + D-Alanyl-D-alanine (R01150, EC 6.3.2.4). Catalysed by D-alanine-D-alanine ligase: RG540_CH21800.
  D-Alanine <=> Pyruvate. D-Amino acid + Pyruvate <=> 2-Oxo acid + D-Alanine (R01344, EC 2.6.1.21). Catalysed by D-alanine transaminase: RG540_CH19590, RG540_CH16170.
  L-Aspartate <=> D-Aspartate (R00491, EC 5.1.1.13). Catalysed by aspartate racemase: RG540_CH21060.
  D-Glutamine => D-Glutamate. D-Glutamine + H2O <=> D-Glutamate + Ammonia (R01579, EC 3.5.1.2). Catalysed by glutaminase: RG540_CH42220; phosphoribosylformylglycinamidine synthase subunit PurQ / glutaminase: RG540_CH17360.
  D-Glutamate => UDP-N-acetylmuramoyl-L-alanyl-D-glutamate. ATP + UDP-N-acetylmuramoyl-L-alanine + D-Glutamate <=> ADP + Orthophosphate + UDP-N-acetylmuramoyl-L-alanyl-D-glutamate (R02783, EC 6.3.2.9). Catalysed by UDP-N-acetylmuramoylalanine--D-glutamate ligase: RG540_CH21860.
  N-Acetyl-D-glutamate <=> N-Acetyl-L-glutamate (R13097, EC 5.1.1.25). Catalysed by L-Ala-D/L-Glu epimerase / N-acetyl-D-glutamate racemase: RG540_CH17050.
  L-Glutamate <=> D-Glutamate (R00260, EC 5.1.1.3). Catalysed by glutamate racemase: RG540_CH15150.
  D-Phenylalanine => Phenylpyruvate. D-Phenylalanine + H2O + Quinone <=> Phenylpyruvate + Ammonia + Hydroquinone (R01374, EC 1.4.5.1). Catalysed by D-amino-acid dehydrogenase: RG540_PA11270.
  D-Phenylalanine <=> Phenylpyruvate. D-Phenylalanine + 2-Oxoglutarate <=> Phenylpyruvate + D-Glutamate (R01582, EC 2.6.1.21). Catalysed by D-alanine transaminase: RG540_CH19590, RG540_CH16170.
  LL-2,6-Diaminoheptanedioate <=> meso-2,6-Diaminoheptanedioate (R02735, EC 5.1.1.7). Catalysed by diaminopimelate epimerase: RG540_CH37340.
  meso-2,6-Diaminoheptanedioate => L-Lysine. meso-2,6-Diaminoheptanedioate <=> L-Lysine + CO2 (R00451, EC 4.1.1.20). Catalysed by diaminopimelate decarboxylase: RG540_CH35920, RG540_CH34630.
  D-Lysine => 6-Amino-2-oxohexanoate. D-Lysine + 2-Oxo acid <=> 6-Amino-2-oxohexanoate + D-Amino acid (R02851, EC 2.6.1.21). Catalysed by D-alanine transaminase: RG540_CH19590, RG540_CH16170.
